A KEGG organism pathway
Organism: Aurantimicrobium sp. INA4 (Prokaryotes > Bacteria > Actinomycetota > Aurantimicrobium)
Genes are placed on KEGG's reference pathway by orthology. The organism may not use every step.
Only part of this genome's gene assignments is listed here.

## Reaction sequence 1 (genes listed for only part of it)
Step 1: 5-Phospho-alpha-D-ribose 1-diphosphate + L-Glutamine => 5-Phosphoribosylamine. 5-Phosphoribosylamine + Diphosphate + L-Glutamate <=> L-Glutamine + 5-Phospho-alpha-D-ribose 1-diphosphate + H2O (R01072, EC 2.4.2.14). Catalysed by amidophosphoribosyltransferase: purF (AINA4_14340).
Step 2: 5-Phosphoribosylamine => 5'-Phosphoribosylglycinamide. ATP + 5-Phosphoribosylamine + Glycine <=> ADP + Orthophosphate + 5'-Phosphoribosylglycinamide (R04144, EC 6.3.4.13). Catalysed by phosphoribosylamine---glycine ligase: purD (AINA4_14040).
Step 3: 5'-Phosphoribosylglycinamide => 5'-Phosphoribosyl-N-formylglycinamide. 10-Formyltetrahydrofolate + 5'-Phosphoribosylglycinamide <=> Tetrahydrofolate + 5'-Phosphoribosyl-N-formylglycinamide (R04325, EC 2.1.2.2). Catalysed by phosphoribosylglycinamide formyltransferase 1: purN (AINA4_13650).
Step 4: 5'-Phosphoribosyl-N-formylglycinamide => 2-(Formamido)-N1-(5'-phosphoribosyl)acetamidine. ATP + 5'-Phosphoribosyl-N-formylglycinamide + L-Glutamine + H2O <=> ADP + Orthophosphate + 2-(Formamido)-N1-(5'-phosphoribosyl)acetamidine + L-Glutamate (R04463, EC 6.3.5.3). Catalysed by phosphoribosylformylglycinamidine synthase subunit PurS: purS (AINA4_14130); phosphoribosylformylglycinamidine synthase subunit PurQ / glutaminase: purQ (AINA4_14140); phosphoribosylformylglycinamidine synthase subunit PurL: purL (AINA4_14160).
Step 5: 2-(Formamido)-N1-(5'-phosphoribosyl)acetamidine => Aminoimidazole ribotide. ATP + 2-(Formamido)-N1-(5'-phosphoribosyl)acetamidine <=> ADP + Orthophosphate + Aminoimidazole ribotide (R04208, EC 6.3.3.1). Catalysed by phosphoribosylformylglycinamidine cyclo-ligase: purM (AINA4_14330).
Step 6: Aminoimidazole ribotide => 5-Carboxyamino-1-(5-phospho-D-ribosyl)imidazole. ATP + Aminoimidazole ribotide + HCO3- <=> ADP + Orthophosphate + 5-Carboxyamino-1-(5-phospho-D-ribosyl)imidazole (R07404, EC 6.3.4.18). Catalysed by 5-(carboxyamino)imidazole ribonucleotide synthase: purK (AINA4_12330).
Step 7: 5-Carboxyamino-1-(5-phospho-D-ribosyl)imidazole <=> 1-(5-Phospho-D-ribosyl)-5-amino-4-imidazolecarboxylate (R07405, EC 5.4.99.18). Catalysed by 5-(carboxyamino)imidazole ribonucleotide mutase: purE (AINA4_12320).
Step 8: 1-(5-Phospho-D-ribosyl)-5-amino-4-imidazolecarboxylate <=> 1-(5'-Phosphoribosyl)-5-amino-4-(N-succinocarboxamide)-imidazole. ATP + 1-(5-Phospho-D-ribosyl)-5-amino-4-imidazolecarboxylate + L-Aspartate <=> ADP + Orthophosphate + 1-(5'-Phosphoribosyl)-5-amino-4-(N-succinocarboxamide)-imidazole (R04591, EC 6.3.2.6). Catalysed by phosphoribosylaminoimidazole-succinocarboxamide synthase: purC (AINA4_14050).
Step 9: 1-(5'-Phosphoribosyl)-5-amino-4-(N-succinocarboxamide)-imidazole <=> 1-(5'-Phosphoribosyl)-5-amino-4-imidazolecarboxamide. Reaction R04559.
Step 10: 1-(5'-Phosphoribosyl)-5-amino-4-imidazolecarboxamide => 1-(5'-Phosphoribosyl)-5-formamido-4-imidazolecarboxamide. 10-Formyltetrahydrofolate + 1-(5'-Phosphoribosyl)-5-amino-4-imidazolecarboxamide <=> Tetrahydrofolate + 1-(5'-Phosphoribosyl)-5-formamido-4-imidazolecarboxamide (R04560, EC 2.1.2.3). Catalysed by phosphoribosylaminoimidazolecarboxamide formyltransferase / IMP cyclohydrolase: purH (AINA4_13640).
Step 11: 1-(5'-Phosphoribosyl)-5-formamido-4-imidazolecarboxamide <=> IMP. IMP + H2O <=> 1-(5'-Phosphoribosyl)-5-formamido-4-imidazolecarboxamide (R01127, EC 3.5.4.10). Catalysed by phosphoribosylaminoimidazolecarboxamide formyltransferase / IMP cyclohydrolase: purH.

## Reaction sequence 2
Step 1: IMP => Xanthosine 5'-phosphate. IMP + NAD+ + H2O <=> Xanthosine 5'-phosphate + NADH + H+ (R01130, EC 1.1.1.205). Catalysed by IMP dehydrogenase: guaB (AINA4_02290).
Step 2: Xanthosine 5'-phosphate => GMP. ATP + Xanthosine 5'-phosphate + Ammonia <=> AMP + Diphosphate + GMP (R01230, EC 6.3.5.2). Catalysed by GMP synthase (glutamine-hydrolysing): guaA (AINA4_02240). Alternatively: ATP + Xanthosine 5'-phosphate + L-Glutamine + H2O <=> AMP + Diphosphate + GMP + L-Glutamate (R01231, EC 6.3.5.2). Catalysed by GMP synthase (glutamine-hydrolysing): guaA.
Step 3: GMP <=> GDP. ATP + GMP <=> ADP + GDP (R00332, EC 2.7.4.8). Catalysed by guanylate kinase: AINA4_08090.
Step 4: GDP <=> GTP. ATP + GDP <=> ADP + GTP (R00330, EC 2.7.4.6). Catalysed by nucleoside-diphosphate kinase: ndk (AINA4_06930).

## Reaction sequence 3
Step 1: ADP => dADP. dADP + Thioredoxin disulfide + H2O <=> Thioredoxin + ADP (R02017, EC 1.17.4.1). Catalysed by ribonucleoside-diphosphate reductase alpha chain: nrdA (AINA4_03250); ribonucleoside-diphosphate reductase beta chain: nrdB (AINA4_03260).
Step 2: dADP <=> dATP. ATP + dADP <=> ADP + dATP (R01137, EC 2.7.4.6). Catalysed by nucleoside-diphosphate kinase: ndk.
Step 3: New starting compound: GDP => dGDP. dGDP + Thioredoxin disulfide + H2O <=> GDP + Thioredoxin (R02019, EC 1.17.4.1). Catalysed by ribonucleoside-diphosphate reductase alpha chain: nrdA; ribonucleoside-diphosphate reductase beta chain: nrdB.
Step 4: dGDP <=> dGTP. ATP + dGDP <=> ADP + dGTP (R01857, EC 2.7.4.6). Catalysed by nucleoside-diphosphate kinase: ndk.
Step 5: New starting compound: CDP => dCDP. dCDP + Thioredoxin disulfide + H2O <=> Thioredoxin + CDP (R02024, EC 1.17.4.1). Catalysed by ribonucleoside-diphosphate reductase alpha chain: nrdA; ribonucleoside-diphosphate reductase beta chain: nrdB.
Step 6: dCDP => dCTP. ATP + dCDP <=> ADP + dCTP (R02326, EC 2.7.4.6). Catalysed by nucleoside-diphosphate kinase: ndk.
Step 7: New starting compound: UDP => dUDP. dUDP + Thioredoxin disulfide + H2O <=> Thioredoxin + UDP (R02018, EC 1.17.4.1). Catalysed by ribonucleoside-diphosphate reductase alpha chain: nrdA; ribonucleoside-diphosphate reductase beta chain: nrdB.
Step 8: dUDP => dUTP. ATP + dUDP <=> ADP + dUTP (R02331, EC 2.7.4.6). Catalysed by nucleoside-diphosphate kinase: ndk.

## Reaction sequence 4 (genes listed for only part of it)
Step 1: IMP => N6-(1,2-Dicarboxyethyl)-AMP. GTP + IMP + L-Aspartate <=> GDP + Orthophosphate + N6-(1,2-Dicarboxyethyl)-AMP (R01135, EC 6.3.4.4). Catalysed by adenylosuccinate synthase: purA (AINA4_14220).
Step 2: N6-(1,2-Dicarboxyethyl)-AMP => AMP. Reaction R01083.
Step 3: AMP <=> ADP. ATP + AMP <=> 2 ADP (R00127, EC 2.7.4.3). Catalysed by adenylate kinase: adk (AINA4_01950).
Step 4: ADP <=> ATP. ATP + NDP <=> ADP + Nucleoside triphosphate (R00331, EC 2.7.4.6). Catalysed by nucleoside-diphosphate kinase: ndk.

## Further reactions
- Adenosine => Inosine. Adenosine + H2O <=> Inosine + Ammonia (R01560, EC 3.5.4.4). Catalysed by adenosine deaminase: add1 (AINA4_12450).
- Inosine <=> Hypoxanthine. Inosine + Orthophosphate <=> Hypoxanthine + alpha-D-Ribose 1-phosphate (R01863, EC 2.4.2.1). Catalysed by purine-nucleoside phosphorylase: AINA4_12440.
- Guanosine <=> Guanine. Guanosine + Orthophosphate <=> Guanine + alpha-D-Ribose 1-phosphate (R02147, EC 2.4.2.1). Catalysed by purine-nucleoside phosphorylase: AINA4_12440.
- D-Ribose 5-phosphate => 5-Phospho-alpha-D-ribose 1-diphosphate. ATP + D-Ribose 5-phosphate <=> AMP + 5-Phospho-alpha-D-ribose 1-diphosphate (R01049, EC 2.7.6.1). Catalysed by ribose-phosphate pyrophosphokinase: prs (AINA4_03450).
- 1-(5'-Phosphoribosyl)-5-amino-4-imidazolecarboxamide <=> 5-Amino-4-imidazolecarboxyamide. 1-(5'-Phosphoribosyl)-5-amino-4-imidazolecarboxamide + Diphosphate <=> 5-Amino-4-imidazolecarboxyamide + 5-Phospho-alpha-D-ribose 1-diphosphate (R04378, EC 2.4.2.7). Catalysed by adenine phosphoribosyltransferase: apt (AINA4_05180).
- Adenine <=> Deoxyadenosine. Deoxyadenosine + Orthophosphate <=> Adenine + 2-Deoxy-D-ribose 1-phosphate (R02557, EC 2.4.2.1). Catalysed by purine-nucleoside phosphorylase: AINA4_12440.
- dAMP <=> dADP. ATP + dAMP <=> ADP + dADP (R01547, EC 2.7.4.3). Catalysed by adenylate kinase: adk.
- Deoxyadenosine => Deoxyinosine. Deoxyadenosine + H2O <=> Deoxyinosine + Ammonia (R02556, EC 3.5.4.4). Catalysed by adenosine deaminase: add1.
- Deoxyinosine <=> Hypoxanthine. Deoxyinosine + Orthophosphate <=> Hypoxanthine + 2-Deoxy-D-ribose 1-phosphate (R02748, EC 2.4.2.1). Catalysed by purine-nucleoside phosphorylase: AINA4_12440.
- AMP <=> Adenine. AMP + Diphosphate <=> Adenine + 5-Phospho-alpha-D-ribose 1-diphosphate (R00190, EC 2.4.2.7). Catalysed by adenine phosphoribosyltransferase: apt.
- Adenosine <=> Adenine. Adenosine + Orthophosphate <=> Adenine + alpha-D-Ribose 1-phosphate (R01561, EC 2.4.2.1). Catalysed by purine-nucleoside phosphorylase: AINA4_12440.
- Xanthosine <=> Xanthine. Xanthosine + Orthophosphate <=> Xanthine + alpha-D-Ribose 1-phosphate (R02297, EC 2.4.2.1). Catalysed by purine-nucleoside phosphorylase: AINA4_12440.
- dGMP <=> dGDP. ATP + dGMP <=> ADP + dGDP (R02090, EC 2.7.4.8). Catalysed by guanylate kinase: AINA4_08090.
- dZMP => dZDP. dZMP + ATP <=> dZDP + ADP (R12852, EC 2.7.4.8). Catalysed by guanylate kinase: AINA4_08090.
- dZDP => dZTP. dZDP + ATP <=> dZTP + ADP (R12853, EC 2.7.4.6). Catalysed by nucleoside-diphosphate kinase: ndk.
- Deoxyguanosine <=> Guanine. Deoxyguanosine + Orthophosphate <=> Guanine + 2-Deoxy-D-ribose 1-phosphate (R01969, EC 2.4.2.1). Catalysed by purine-nucleoside phosphorylase: AINA4_12440.
- dGTP => Deoxyguanosine. dGTP + H2O <=> Deoxyguanosine + Triphosphate (R01856, EC 3.1.5.1). Catalysed by dGTPase: dgt (AINA4_09080).
- GTP => Guanosine 3'-diphosphate 5'-triphosphate. ATP + GTP <=> AMP + Guanosine 3'-diphosphate 5'-triphosphate (R00429, EC 2.7.6.5). Catalysed by GTP diphosphokinase / guanosine-3',5'-bis(diphosphate) 3'-diphosphatase: relA (AINA4_08320).
- Guanosine 3',5'-bis(diphosphate) <=> GDP. Guanosine 3',5'-bis(diphosphate) + H2O <=> GDP + Diphosphate (R00336, EC 3.1.7.2). Catalysed by GTP diphosphokinase / guanosine-3',5'-bis(diphosphate) 3'-diphosphatase: relA.
- IDP <=> ITP. ATP + IDP <=> ADP + ITP (R00722, EC 2.7.4.6). Catalysed by nucleoside-diphosphate kinase: ndk.
- alpha-D-Ribose 1-phosphate <=> D-Ribose 5-phosphate (R01057, EC 5.4.2.2). Catalysed by phosphoglucomutase: pgm (AINA4_00830).
- dIDP <=> dITP. ATP + dIDP <=> ADP + dITP (R03530, EC 2.7.4.6). Catalysed by nucleoside-diphosphate kinase: ndk.

Name of this pathway: Purine metabolism - Aurantimicrobium sp. INA4
KEGG pathway aut00230
Class: Metabolism > Nucleotide metabolism

## Modules complete in this genome
- De novo purine biosynthesis, PRPP + glutamine => IMP (M00048)
- Adenine ribonucleotide biosynthesis, IMP => ADP,ATP (M00049)
- Guanine ribonucleotide biosynthesis, IMP => GDP,GTP (M00050)
- Deoxyribonucleotide biosynthesis, ADP/GDP/CDP/UDP => dATP/dGTP/dCTP/dUTP (M00053)
- PRPP biosynthesis, ribose-5P => PRPP (M00005)
